Sulfur cycle - Klebsiella pneumoniae CG43
KEGG pathway kpi01320
Organism: Klebsiella pneumoniae CG43 (Prokaryotes > Bacteria > Enterobacteria > Klebsiella)
Projected from a reference pathway through KEGG orthologs, so not all of it need apply to this organism.
Class: Pathway map

Assimilatory sulfate reduction, sulfate => H2S (module M00176, complete in this genome)
1) Sulfate => Adenylyl sulfate. ATP + Sulfate <=> Diphosphate + Adenylyl sulfate (R00529, EC 2.7.7.4). Catalysed by sulfate adenylyltransferase subunit 1: cysN (D364_15870); sulfate adenylyltransferase subunit 2: D364_15875.
2) Adenylyl sulfate => 3'-Phosphoadenylyl sulfate. ATP + Adenylyl sulfate <=> ADP + 3'-Phosphoadenylyl sulfate (R00509, EC 2.7.1.25). Catalysed by adenylylsulfate kinase: D364_15865.
3) 3'-Phosphoadenylyl sulfate => Sulfite. Thioredoxin + 3'-Phosphoadenylyl sulfate <=> Thioredoxin disulfide + Sulfite + Adenosine 3',5'-bisphosphate (R02021, EC 1.8.4.8). Catalysed by phosphoadenosine phosphosulfate reductase: D364_15890.
4) Sulfite => Hydrogen sulfide. Hydrogen sulfide + 3 NADP+ + 3 H2O <=> Sulfite + 3 NADPH + 3 H+ (R00858, EC 1.8.1.2). Catalysed by sulfite reductase (NADPH) flavoprotein alpha-component: cysJ (D364_15900); sulfite reductase (NADPH) hemoprotein beta-component: D364_15895.

Further reactions
* Hydrogen sulfide => L-Cysteine. O-Acetyl-L-serine + Hydrogen sulfide <=> L-Cysteine + Acetate (R00897, EC 2.5.1.47). Catalysed by cysteine synthase: D364_14065.

Modules complete in this genome
* Cysteine biosynthesis, serine => cysteine (M00021)
* Assimilatory sulfate reduction, sulfate => H2S (M00176)
